Metabolic pathways - Escherichia coli B REL606 (part 6 of 10)
KEGG pathway ebr01100
Organism: Escherichia coli B REL606 (Prokaryotes > Bacteria > Enterobacteria > Escherichia)
Derived from the reference map by orthology, which does not show that the pathway is active here.

## Reductive pentose phosphate cycle (Calvin cycle) (module M00165, partly present)
Step 8: D-Erythrose 4-phosphate + Glycerone phosphate <=> Sedoheptulose 1,7-bisphosphate. Sedoheptulose 1,7-bisphosphate <=> Glycerone phosphate + D-Erythrose 4-phosphate (R01829, EC 4.1.2.13). Catalysed by fructose-bisphosphate aldolase, class II: fbaA; fructose-bisphosphate aldolase, class I: fbaB.
Step 9: From the product of step 7: D-Erythrose 4-phosphate + D-Fructose 6-phosphate <=> Sedoheptulose 7-phosphate + D-Glyceraldehyde 3-phosphate. Reaction R08575 (talB, talA), as in step 7 of module M00004.
Step 10: From the product of step 8: Sedoheptulose 1,7-bisphosphate <=> Sedoheptulose 7-phosphate. Reaction R01845. No gene is listed for this step.
Step 11: Sedoheptulose 7-phosphate + D-Glyceraldehyde 3-phosphate <=> D-Ribose 5-phosphate + D-Xylulose 5-phosphate. Reaction R01641 (tktB, tktA), as in step 6 of module M00004.
Step 12: D-Ribose 5-phosphate <=> D-Ribulose 5-phosphate. Reaction R01056 (rpiA, rpiB), as in step 5 of module M00004.
Step 13: From the product of step 11: D-Xylulose 5-phosphate <=> D-Ribulose 5-phosphate. Reaction R01529 (rpe), as in step 4 of module M00004.
Step 14: D-Ribulose 5-phosphate <=> D-Ribulose 1,5-bisphosphate. ATP + D-Ribulose 5-phosphate <=> ADP + D-Ribulose 1,5-bisphosphate (R01523, EC 2.7.1.19). Catalysed by phosphoribulokinase: prkB (ECB_03206).

## Reductive citrate cycle (Arnon-Buchanan cycle) (module M00173, partly present)
Step 1: Acetyl-CoA <=> Pyruvate. Reaction R01196 (ydbK), as in the alternative to steps 1-3 of module M00307. Alternatively: Reaction R10866 (ydbK), as in the alternative to steps 1-3 of module M00307.
Step 2: Pyruvate <=> Phosphoenolpyruvate. ATP + Pyruvate + H2O <=> AMP + Phosphoenolpyruvate + Orthophosphate (R00199, EC 2.7.9.2). Catalysed by pyruvate, water dikinase: ppsA (ECB_01671).
Step 3: Phosphoenolpyruvate <=> Oxaloacetate. Orthophosphate + Oxaloacetate <=> H2O + Phosphoenolpyruvate + CO2 (R00345, EC 4.1.1.31). Catalysed by phosphoenolpyruvate carboxylase: ppc (ECB_03841).
Step 4: Oxaloacetate <=> (S)-Malate. Reaction R00342 (mdh), as in step 10 of module M00009.
Step 5: (S)-Malate <=> Fumarate. Reaction R01082 (ydhZ, fumA, fumB, fumC, yggD), as in step 9 of module M00009.
Step 6: Fumarate <=> Succinate. Reaction R02164 (sdhA, sdhB, sdhC, sdhD, frdA, frdB, frdC, frdD), as in step 8 of module M00009.
Step 7: Succinate <=> Succinyl-CoA. Reaction R00405 (sucD, sucC), as in step 7 of module M00009.
Step 8: Succinyl-CoA <=> 2-Oxoglutarate. Reaction R01197. No gene is listed for this step.
Step 9: 2-Oxoglutarate <=> Isocitrate. Reaction R00267 (icdA), as in step 3 of module M00009.
Step 10: Isocitrate <=> cis-Aconitate. Reaction R01900 (ybhJ, acnA, acnB), as in step 2 of module M00009.
Step 11: cis-Aconitate <=> Citrate. Reaction R01325 (ybhJ, acnA, acnB), as in step 2 of module M00009.
Step 12: Citrate <=> (3S)-Citryl-CoA. Reaction R01322. No gene is listed for this step.
Step 13: (3S)-Citryl-CoA <=> Oxaloacetate + Acetyl-CoA. Reaction R00354. No gene is listed for this step.

## Cobalamin biosynthesis, cobyrinate a,c-diamide => cobalamin (module M00122, partly present)
Step 1: Cob(II)yrinate a,c diamide <=> Adenosyl cobyrinate a,c diamide. 2 ATP + 2 Cob(II)yrinate a,c diamide + [Reduced NADPH---hemoprotein reductase] <=> 2 Triphosphate + 2 Adenosyl cobyrinate a,c diamide + [Oxidized NADPH---hemoprotein reductase] (R12184, EC 2.5.1.17). Catalysed by cob(I)alamin adenosyltransferase: btuR (ECB_01246).
Step 2: Adenosyl cobyrinate a,c diamide <=> Adenosyl cobyrinate hexaamide. Reaction R05225. No gene is listed for this step.
Step 3: Adenosyl cobyrinate hexaamide <=> Adenosyl cobinamide. Reaction R07302. No gene is listed for this step.
Step 4: Adenosyl cobinamide <=> Adenosyl cobinamide phosphate. Adenosyl cobinamide + ATP <=> Adenosyl cobinamide phosphate + ADP (R05221, EC 2.7.1.156). Catalysed by adenosylcobinamide kinase / adenosylcobinamide-phosphate guanylyltransferase: cobU (ECB_01902). Alternatively: Adenosyl cobinamide + GTP <=> Adenosyl cobinamide phosphate + GDP (R06558, EC 2.7.1.156). Catalysed by adenosylcobinamide kinase / adenosylcobinamide-phosphate guanylyltransferase: cobU.
Step 5: Adenosyl cobinamide phosphate <=> Adenosine-GDP-cobinamide. Adenosyl cobinamide phosphate + GTP <=> Adenosine-GDP-cobinamide + Diphosphate (R05222, EC 2.7.7.62). Catalysed by adenosylcobinamide kinase / adenosylcobinamide-phosphate guanylyltransferase: cobU.
Step 6: New starting compound: Dimethylbenzimidazole <=> N1-(5-Phospho-alpha-D-ribosyl)-5,6-dimethylbenzimidazole. Nicotinate D-ribonucleotide + Dimethylbenzimidazole <=> Nicotinate + N1-(5-Phospho-alpha-D-ribosyl)-5,6-dimethylbenzimidazole + H+ (R04148, EC 2.4.2.21). Catalysed by nicotinate-nucleotide--dimethylbenzimidazole phosphoribosyltransferase: cobT (ECB_01900).
Step 7: N1-(5-Phospho-alpha-D-ribosyl)-5,6-dimethylbenzimidazole <=> alpha-Ribazole. N1-(5-Phospho-alpha-D-ribosyl)-5,6-dimethylbenzimidazole + H2O <=> alpha-Ribazole + Orthophosphate (R04594, EC 3.1.3.73). Catalysed by alpha-ribazole phosphatase: phpB (ECB_00607).
Step 8: Adenosine-GDP-cobinamide + alpha-Ribazole <=> Cobamide coenzyme. Cobamide coenzyme + GMP <=> Adenosine-GDP-cobinamide + alpha-Ribazole (R05223, EC 2.7.8.26). Catalysed by adenosylcobinamide-GDP ribazoletransferase: cobS (ECB_01901).

## Pyrimidine degradation, uracil => beta-alanine, thymine => 3-aminoisobutanoate (module M00046, partly present)
Step 1: Uracil <=> 5,6-Dihydrouracil. 5,6-Dihydrouracil + NAD+ <=> Uracil + NADH + H+ (R00977, EC 1.3.1.1). Catalysed by dihydropyrimidine dehydrogenase (NAD+) subunit PreT: yeiT (ECB_02075); dihydropyrimidine dehydrogenase (NAD+) subunit PreA: yeiA (ECB_02076).
Step 2: 5,6-Dihydrouracil <=> 3-Ureidopropionate. 5,6-Dihydrouracil + H2O <=> 3-Ureidopropionate (R02269, EC 3.5.2.2). Catalysed by dihydropyrimidinase: ygeZ (ECB_02706).
Step 3: 3-Ureidopropionate <=> beta-Alanine. Reaction R00905. No gene is listed for this step.
Step 4: New starting compound: Thymine <=> (R)-5,6-Dihydrothymine. (R)-5,6-Dihydrothymine + NAD+ <=> Thymine + NADH + H+ (R11026, EC 1.3.1.1). Catalysed by dihydropyrimidine dehydrogenase (NAD+) subunit PreT: yeiT; dihydropyrimidine dehydrogenase (NAD+) subunit PreA: yeiA.
Step 5: (R)-5,6-Dihydrothymine <=> (R)-3-Ureidoisobutyrate. (R)-5,6-Dihydrothymine + H2O <=> (R)-3-Ureidoisobutyrate (R03055, EC 3.5.2.2). Catalysed by dihydropyrimidinase: ygeZ.
Step 6: (R)-3-Ureidoisobutyrate <=> (R)-3-Amino-2-methylpropanoate. Reaction R04666. No gene is listed for this step.

## C1-unit interconversion, prokaryotes (module M00140, partly present)
Step 1: Tetrahydrofolate <=> 5,10-Methylenetetrahydrofolate. 5,10-Methylenetetrahydrofolate + Glycine + H2O <=> Tetrahydrofolate + L-Serine (R00945, EC 2.1.2.1). Catalysed by glycine hydroxymethyltransferase: glyA (ECB_02443).
Step 2: 5,10-Methylenetetrahydrofolate <=> 5,10-Methenyltetrahydrofolate. 5,10-Methylenetetrahydrofolate + NADP+ <=> 5,10-Methenyltetrahydrofolate + NADPH (R01220, EC 1.5.1.5). Catalysed by methylenetetrahydrofolate dehydrogenase (NADP+) / methenyltetrahydrofolate cyclohydrolase: folD (ECB_00479).
Step 3: 5,10-Methenyltetrahydrofolate <=> 10-Formyltetrahydrofolate. 5,10-Methenyltetrahydrofolate + H2O <=> 10-Formyltetrahydrofolate + H+ (R01655, EC 3.5.4.9). Catalysed by methylenetetrahydrofolate dehydrogenase (NADP+) / methenyltetrahydrofolate cyclohydrolase: folD.
Step 4: 10-Formyltetrahydrofolate <=> Tetrahydrofolate. Reaction R00943. No gene is listed for this step.

## Isoleucine biosynthesis, pyruvate => 2-oxobutanoate (module M00535, partly present)
Step 1: Pyruvate <=> (R)-2-Methylmalate. Reaction R07399. No gene is listed for this step.
Step 2: (R)-2-Methylmalate <=> 2-Methylmaleate. (R)-2-Methylmalate <=> 2-Methylmaleate + H2O (R03896, EC 4.2.1.35). Catalysed by 3-isopropylmalate/(R)-2-methylmalate dehydratase large subunit: leuC; 3-isopropylmalate/(R)-2-methylmalate dehydratase small subunit: leuD.
Step 3: 2-Methylmaleate <=> D-erythro-3-Methylmalate. 2-Methylmaleate + H2O <=> D-erythro-3-Methylmalate (R03898, EC 4.2.1.35). Catalysed by 3-isopropylmalate/(R)-2-methylmalate dehydratase large subunit: leuC; 3-isopropylmalate/(R)-2-methylmalate dehydratase small subunit: leuD.
Step 4: D-erythro-3-Methylmalate <=> 2-Oxobutanoate. 2-Oxobutanoate + CO2 + NADH + H+ <=> D-erythro-3-Methylmalate + NAD+ (R00994, EC 1.1.1.85). Catalysed by 3-isopropylmalate dehydrogenase: leuB.

## Cysteine biosynthesis, methionine => cysteine (module M00609, partly present)
Step 1: L-Methionine <=> S-Adenosyl-L-methionine. Orthophosphate + Diphosphate + S-Adenosyl-L-methionine <=> ATP + L-Methionine + H2O (R00177, EC 2.5.1.6). Catalysed by S-adenosylmethionine synthetase: metK (ECB_02772).
Step 2: S-Adenosyl-L-methionine <=> S-Adenosyl-L-homocysteine. Reaction R10404. No gene is listed for this step.
Step 3: S-Adenosyl-L-homocysteine <=> S-Ribosyl-L-homocysteine. S-Adenosyl-L-homocysteine + H2O <=> S-Ribosyl-L-homocysteine + Adenine (R00194, EC 3.2.2.9). Catalysed by adenosylhomocysteine nucleosidase: pfs (ECB_00158).
Step 4: S-Ribosyl-L-homocysteine <=> L-Homocysteine. S-Ribosyl-L-homocysteine <=> (S)-4,5-Dihydroxypentane-2,3-dione + L-Homocysteine (R01291, EC 4.4.1.21). Catalysed by S-ribosylhomocysteine lyase: ygaG (ECB_02542).
Step 5: L-Homocysteine <=> L-Cystathionine. Reaction R10305. No gene is listed for this step.
Step 6: L-Cystathionine <=> L-Cysteine. Reaction R01001. No gene is listed for this step.

## GDP-DDmanHep biosynthesis, sedoheptulose-7P => GDP-DDmanHep (module M01028, partly present)
Step 1: Sedoheptulose 7-phosphate <=> D-glycero-alpha-D-manno-Heptose 7-phosphate (R09769, EC 5.3.1.28). Catalysed by D-sedoheptulose 7-phosphate isomerase: lpcA.
Step 2: D-glycero-alpha-D-manno-Heptose 7-phosphate <=> D-glycero-alpha-D-manno-Heptose 1,7-bisphosphate. Reaction R09770. No gene is listed for this step.
Step 3: D-glycero-alpha-D-manno-Heptose 1,7-bisphosphate <=> D-glycero-alpha-D-manno-Heptose 1-phosphate. D-glycero-alpha-D-manno-Heptose 1,7-bisphosphate + H2O <=> D-glycero-alpha-D-manno-Heptose 1-phosphate + Orthophosphate (R09771, EC 3.1.3.83). Catalysed by D-glycero-D-manno-heptose 1,7-bisphosphate phosphatase: gmhB.
Step 4: D-glycero-alpha-D-manno-Heptose 1-phosphate <=> GDP-D-glycero-alpha-D-manno-heptose. Reaction R09772. No gene is listed for this step.

## Further reactions
* 3-Hydroxypropionyl-CoA <=> Propenoyl-CoA. 3-Hydroxypropionyl-CoA <=> Propenoyl-CoA + H2O (R03045, EC 4.2.1.17). Catalysed by 3-hydroxyacyl-CoA dehydrogenase / enoyl-CoA hydratase / 3-hydroxybutyryl-CoA epimerase: yfcX; 3-hydroxyacyl-CoA dehydrogenase / enoyl-CoA hydratase / 3-hydroxybutyryl-CoA epimerase / enoyl-CoA isomerase: fadB.
* Propenoyl-CoA <=> Propanoyl-CoA. Propanoyl-CoA + NADP+ <=> Propenoyl-CoA + NADPH + H+ (R00919, EC 1.3.1.-). Catalysed by acrylyl-CoA reductase (NADPH): yhdH (ECB_03112).
* (R)-Methylmalonyl-CoA <=> Succinyl-CoA (R00833, EC 5.4.99.2). Catalysed by methylmalonyl-CoA mutase: sbm (ECB_02748).
* 2-Hydroxymuconate <=> gamma-Oxalocrotonate (R03966, EC 5.3.2.6). Catalysed by 4-oxalocrotonate tautomerase: ydcE (ECB_01419).
* 2-Hydroxy-5-methyl-cis,cis-muconate <=> 2-Oxo-5-methyl-cis-muconate (R05389, EC 5.3.2.6). Catalysed by 4-oxalocrotonate tautomerase: ydcE.
* 3-Oxo-OPC8-CoA <=> OPC6-CoA. OPC6-CoA + Acetyl-CoA <=> CoA + 3-Oxo-OPC8-CoA (R07891, EC 2.3.1.16). Catalysed by acetyl-CoA acyltransferase: yfcY, fadA.
* 3-Oxo-OPC6-CoA <=> OPC4-CoA. OPC4-CoA + Acetyl-CoA <=> CoA + 3-Oxo-OPC6-CoA (R07895, EC 2.3.1.16). Catalysed by acetyl-CoA acyltransferase: yfcY, fadA.
* 3-Oxo-OPC4-CoA <=> (+)-7-Isojasmonic acid CoA. (+)-7-Isojasmonic acid CoA + Acetyl-CoA <=> CoA + 3-Oxo-OPC4-CoA (R07899, EC 2.3.1.16). Catalysed by acetyl-CoA acyltransferase: yfcY, fadA.
* 2-Oxoglutarate <=> L-Glutamate. L-Glutamate + NADP+ + H2O <=> 2-Oxoglutarate + Ammonia + NADPH + H+ (R00248, EC 1.4.1.13, 1.4.1.4). Catalysed by glutamate dehydrogenase (NADP+): gdhA (ECB_01730); glutamate synthase (NADPH) large chain: gltB (ECB_03077); glutamate synthase (NADPH) small chain: gltD (ECB_03078).
* 5'-Methylthioadenosine <=> 5-Methylthio-D-ribose. 5'-Methylthioadenosine + H2O <=> Adenine + 5-Methylthio-D-ribose (R01401, EC 3.2.2.9). Catalysed by adenosylhomocysteine nucleosidase: pfs.
* 5'-Methylthioadenosine <=> S-Methyl-5-thio-D-ribose 1-phosphate. 5'-Methylthioadenosine + Orthophosphate <=> Adenine + S-Methyl-5-thio-D-ribose 1-phosphate (R01402, EC 2.4.2.28). Catalysed by purine-nucleoside/S-methyl-5'-thioadenosine phosphorylase / adenosine deaminase: yfiH.
* 4-Methylthio-2-oxobutanoic acid <=> L-Methionine. 4-Methylthio-2-oxobutanoic acid + L-Glutamate <=> L-Methionine + 2-Oxoglutarate (R07396, EC 2.6.1.57). Catalysed by aromatic-amino-acid transaminase: tyrB.
* trans-Anhydromevalonate 5-phosphate <=> Isopentenyl phosphate. trans-Anhydromevalonate 5-phosphate <=> Isopentenyl phosphate + CO2 (R12895, EC 4.1.1.126). Catalysed by flavin prenyltransferase: ubiX.
* L-Lysine <=> D-Lysine (R00460, EC 5.1.1.10). Catalysed by amino-acid racemase: ygeA (ECB_02688).
* 2-Oxoadipate <=> (R)-2-Hydroxyglutarate. 2-Oxoadipate + Oxygen <=> (R)-2-Hydroxyglutarate + CO2 (R13011, EC 1.13.11.93). Catalysed by 2-oxoadipate dioxygenase/decarboxylase: ydcJ (ECB_01380).
* (R)-2-Hydroxyglutarate <=> 2-Oxoglutarate (R13036, EC 1.1.-.-). Catalysed by (R)-2-hydroxyglutarate dehydrogenase: ydiJ (ECB_01656).
* Hydroxypyruvate <=> D-Glycerate. D-Glycerate + NAD+ <=> Hydroxypyruvate + NADH + H+ (R01388, EC 1.1.1.81). Catalysed by glyoxylate/hydroxypyruvate/2-ketogluconate reductase: tkrA (ECB_03403); glyoxylate/hydroxypyruvate reductase: ycdW (ECB_01030).
* D-Glycerate <=> 2-Phospho-D-glycerate. D-Glycerate + ATP <=> 2-Phospho-D-glycerate + ADP (R08572, EC 2.7.1.165). Catalysed by glycerate 2-kinase: glxK (ECB_00464), garK (ECB_02989).
* 2-Phosphoglycolate <=> Glycolate. 2-Phosphoglycolate + H2O <=> Glycolate + Orthophosphate (R01334, EC 3.1.3.18). Catalysed by phosphoglycolate phosphatase: gph (ECB_03237).
* Glycolate + Oxygen <=> Glyoxylate + Hydrogen peroxide (R00475, EC 1.1.3.15). Catalysed by glycolate dehydrogenase FAD-linked subunit: glcD (ECB_02848); glycolate dehydrogenase FAD-binding subunit: glcE (ECB_02847); glycolate dehydrogenase iron-sulfur subunit: glcF (ECB_02846).
* Hydroxypyruvate <=> D-Glycerate. D-Glycerate + NADP+ <=> Hydroxypyruvate + NADPH + H+ (R01392, EC 1.1.1.79, 1.1.1.81). Catalysed by glyoxylate/hydroxypyruvate/2-ketogluconate reductase: tkrA; glyoxylate/hydroxypyruvate reductase: ycdW.
* Uridine <=> alpha-D-Ribose 1-phosphate. Uridine + Orthophosphate <=> Uracil + alpha-D-Ribose 1-phosphate (R01876, EC 2.4.2.2, 2.4.2.3). Catalysed by uridine phosphorylase: udp (ECB_03718); purine/pyrimidine-nucleoside phosphorylase: yaiE.
* beta-D-Glucuronoside <=> D-Glucuronate. H2O + beta-D-Glucuronoside <=> D-Glucuronate + Alcohol (R01478, EC 3.2.1.31). Catalysed by beta-glucuronidase: uidA (ECB_01586).
* Xylitol <=> D-Xylulose. Xylitol + NAD+ <=> D-Xylulose + NADH + H+ (R01896, EC 1.1.1.14). Catalysed by L-iditol 2-dehydrogenase: ydjJ (ECB_01743).
* D-Xylulose <=> D-Xylulose 5-phosphate. ATP + D-Xylulose <=> ADP + D-Xylulose 5-phosphate (R01639, EC 2.7.1.17). Catalysed by xylulokinase: xylB (ECB_03416).
* (GlcA)2 (GlcNAc)1 (S)1 <=> (GlcA)1 (GlcNAc)1 (S)1. G13040 + H2O <=> G09660 + D-Glucuronate (R07818, EC 3.2.1.31). Catalysed by beta-glucuronidase: uidA.
* 5-Carboxy-2-pentenoyl-CoA <=> (3S)-3-Hydroxyadipyl-CoA. 5-Carboxy-2-pentenoyl-CoA + H2O <=> (3S)-3-Hydroxyadipyl-CoA (R06942, EC 4.2.1.17). Catalysed by 3-hydroxyacyl-CoA dehydrogenase / enoyl-CoA hydratase / 3-hydroxybutyryl-CoA epimerase: yfcX; 3-hydroxyacyl-CoA dehydrogenase / enoyl-CoA hydratase / 3-hydroxybutyryl-CoA epimerase / enoyl-CoA isomerase: fadB.
* (3S)-3-Hydroxyadipyl-CoA <=> 3-Oxoadipyl-CoA. (3S)-3-Hydroxyadipyl-CoA + NAD+ <=> 3-Oxoadipyl-CoA + NADH + H+ (R06941, EC 1.1.1.35). Catalysed by 3-hydroxyacyl-CoA dehydrogenase / enoyl-CoA hydratase / 3-hydroxybutyryl-CoA epimerase: yfcX; 3-hydroxyacyl-CoA dehydrogenase / enoyl-CoA hydratase / 3-hydroxybutyryl-CoA epimerase / enoyl-CoA isomerase: fadB.
* 3-Oxoadipyl-CoA <=> Succinyl-CoA. Succinyl-CoA + Acetyl-CoA <=> CoA + 3-Oxoadipyl-CoA (R00829, EC 2.3.1.16). Catalysed by acetyl-CoA acyltransferase: yfcY, fadA.
* 3,4-Dihydroxy-L-phenylalanine <=> 4,5-seco-Dopa. 3,4-Dihydroxy-L-phenylalanine + Oxygen <=> 4,5-seco-Dopa (R08836, EC 1.13.11.-). Catalysed by 4,5-DOPA dioxygenase extradiol: ygiD (ECB_02911).
* Coproporphyrin III <=> Fe-coproporphyrin III. Fe-coproporphyrin III + 2 H+ <=> Coproporphyrin III + Fe2+ (R11329, EC 4.99.1.9). Catalysed by protoporphyrin/coproporphyrin ferrochelatase: hemH.
* L-Leucine <=> 4-Methyl-2-oxopentanoate. L-Leucine + 2-Oxoglutarate <=> 4-Methyl-2-oxopentanoate + L-Glutamate (R01090, EC 2.6.1.42). Catalysed by branched-chain amino acid aminotransferase: ilvE.
* Oxaloacetate <=> L-Aspartate. L-Aspartate + 2-Oxoglutarate <=> Oxaloacetate + L-Glutamate (R00355, EC 2.6.1.1). Catalysed by aspartate aminotransferase: aspC.
* Pyruvate <=> L-Alanine. L-Alanine + 2-Oxoglutarate <=> Pyruvate + L-Glutamate (R00258, EC 2.6.1.2). Catalysed by alanine-synthesizing transaminase: yfbQ (ECB_02215).
* N-Acetyl-L-citrulline <=> L-Citrulline. N-Acetyl-L-citrulline + H2O <=> Acetate + L-Citrulline (R09107, EC 3.5.1.16). Catalysed by acetylornithine deacetylase: argE.
* Anthraniloyl-CoA <=> 2-Methylquinolin-4-ol. Anthraniloyl-CoA + 2 Malonyl-CoA <=> 2-Methylquinolin-4-ol + 3 CO2 + 3 CoA (R12049, EC 2.3.1.-). Catalysed by acyl carrier protein: acpP (ECB_01090), ECB_02853.
* Indoleglycerol phosphate <=> Indole. Indoleglycerol phosphate <=> Indole + D-Glyceraldehyde 3-phosphate (R02340, EC 4.2.1.20). Catalysed by tryptophan synthase alpha chain: trpA; tryptophan synthase beta chain: trpB.
* Acetate <=> Acetyl-CoA. ATP + Acetate + CoA <=> AMP + Diphosphate + Acetyl-CoA (R00235, EC 6.2.1.1). Catalysed by acetyl-CoA synthetase: acs (ECB_03941).
* CO2 <=> Formate. CO2 + Hydrogen <=> Formate (R12754, EC 1.17.98.5). Catalysed by formate dehydrogenase (hydrogenase) / hydrogen-dependent carbon dioxide reductase: fdhF (ECB_03951).
* 5,10-Methylenetetrahydrofolate <=> 5-Methyltetrahydrofolate. 5-Methyltetrahydrofolate + NAD+ <=> 5,10-Methylenetetrahydrofolate + NADH + H+ (R07168, EC 1.5.1.54). Catalysed by methylenetetrahydrofolate reductase (NADH): metF (ECB_03827).
* Thiamin monophosphate <=> Thiamine. Thiamin monophosphate + H2O <=> Thiamine + Orthophosphate (R02135, EC 3.1.3.1, 3.1.3.100). Catalysed by alkaline phosphatase: phoA; ribosome biogenesis GTPase / thiamine phosphate phosphatase: yjeQ (ECB_04031).
* 5-Hydroxyisourate <=> 5-Hydroxy-2-oxo-4-ureido-2,5-dihydro-1H-imidazole-5-carboxylate. 5-Hydroxyisourate + H2O <=> 5-Hydroxy-2-oxo-4-ureido-2,5-dihydro-1H-imidazole-5-carboxylate (R06601, EC 3.5.2.17). Catalysed by 5-hydroxyisourate hydrolase: yedX (ECB_01885).
* (S)-Allantoin <=> Allantoate. (S)-Allantoin + H2O <=> Allantoate (R02425, EC 3.5.2.5). Catalysed by allantoinase: allB (ECB_00462).
* L-Threonine <=> 2-Oxobutanoate. L-Threonine <=> 2-Oxobutanoate + Ammonia (R00996, EC 4.3.1.19). Catalysed by threonine dehydratase: tdcB (ECB_02984), ilvA (ECB_03650).
* 7,8-Dihydroneopterin 3'-triphosphate <=> 6-Pyruvoyltetrahydropterin. 7,8-Dihydroneopterin 3'-triphosphate <=> 6-Pyruvoyltetrahydropterin + Triphosphate (R04286, EC 4.2.3.12). Catalysed by 6-pyruvoyltetrahydropterin/6-carboxytetrahydropterin synthase: ygcM.
* N-Acetyl-D-mannosamine <=> N-Acetyl-D-mannosamine 6-phosphate. ATP + N-Acetyl-D-mannosamine <=> ADP + N-Acetyl-D-mannosamine 6-phosphate (R02705, EC 2.7.1.60). Catalysed by N-acylmannosamine kinase: nanK (ECB_03082).
* Ammonia <=> L-Glutamine. ATP + L-Glutamate + Ammonia <=> ADP + Orthophosphate + L-Glutamine (R00253, EC 6.3.1.2). Catalysed by glutamine synthetase: glnA (ECB_03755).
* (2R)-3-Sulfolactate <=> 3-Sulfopyruvate. (2R)-3-Sulfolactate + NAD+ <=> 3-Sulfopyruvate + NADH + H+ (R07136, EC 1.1.1.37). Catalysed by malate dehydrogenase: mdh.
* O-Phospho-L-homoserine <=> L-Threonine. O-Phospho-L-homoserine + H2O <=> L-Threonine + Orthophosphate (R01466, EC 4.2.3.1). Catalysed by threonine synthase: thrC (ECB_00004).
* Palmitoyl-CoA <=> 3-Dehydrosphinganine. Palmitoyl-CoA + L-Serine <=> 3-Dehydrosphinganine + CoA + CO2 (R01281, EC 2.3.1.50). Catalysed by serine palmitoyltransferase: ECB_02854.
* Reduced FMN <=> FMN. Reduced FMN + NAD+ <=> FMN + NADH + H+ (R05705, EC 1.5.1.36, 1.5.1.41). Catalysed by flavin reductase (NADH): hpaC (ECB_04221); NAD(P)H-flavin reductase: fre (ECB_03735).
* 1-Dephospho-KDO2-lipid A <=> 1-PEtN-KDO2-lipid A. Phosphatidylethanolamine + 1-Dephospho-KDO2-lipid A <=> Diacylglycerol + 1-PEtN-KDO2-lipid A (R12202, EC 2.7.8.43). Catalysed by lipid A ethanolaminephosphotransferase: yjdB (ECB_03985).
* L-Serine <=> Pyruvate. L-Serine <=> Pyruvate + Ammonia (R00220, EC 4.3.1.17, 4.3.1.19). Catalysed by L-serine dehydratase: sdaA (ECB_01784), sdaB (ECB_02642), tdcG (ECB_02979); threonine dehydratase: tdcB, ilvA.
* 8-Amino-7-(carboxyamino)nonanoate <=> Dethiobiotin. 8-Amino-7-(carboxyamino)nonanoate + ATP <=> Dethiobiotin + ADP + Orthophosphate (R12934, EC 6.3.3.3). Catalysed by dethiobiotin synthetase: bioD, ynfK.
* Decaprenol phosphate + UDP-N-acetyl-D-glucosamine <=> GlcNAc-pyrophosphoryldecaprenol. UDP-N-acetyl-D-glucosamine + Decaprenol phosphate <=> UMP + GlcNAc-pyrophosphoryldecaprenol (R12075, EC 2.7.8.35). Catalysed by UDP-GlcNAc:undecaprenyl-phosphate/decaprenyl-phosphate GlcNAc-1-phosphate transferase: rfe (ECB_03662).
* 1D-myo-Inositol 3-phosphate <=> myo-Inositol. 1D-myo-Inositol 3-phosphate + H2O <=> myo-Inositol + Orthophosphate (R01187, EC 3.1.3.25). Catalysed by myo-inositol-1(or 4)-monophosphatase: suhB (ECB_02425).
* 6-Phospho-D-gluconate <=> 2-Dehydro-3-deoxy-6-phospho-D-gluconate. 6-Phospho-D-gluconate <=> 2-Dehydro-3-deoxy-6-phospho-D-gluconate + H2O (R02036, EC 4.2.1.12). Catalysed by phosphogluconate dehydratase: edd (ECB_01822).
* (S)-Malate <=> Pyruvate + CO2. (S)-Malate + NADP+ <=> Pyruvate + CO2 + NADPH + H+ (R00216, EC 1.1.1.40). Catalysed by malate dehydrogenase (oxaloacetate-decarboxylating)(NADP+): maeB (ECB_02354).
* sn-Glycerol 3-phosphate <=> 1-Acyl-sn-glycerol 3-phosphate. sn-Glycerol 3-phosphate + Acyl-CoA <=> 1-Acyl-sn-glycerol 3-phosphate + CoA (R00851, EC 2.3.1.15). Catalysed by glycerol-3-phosphate O-acyltransferase: plsB (ECB_03913).
* 1-Acyl-sn-glycerol 3-phosphate <=> Phosphatidate. Phosphatidate + CoA <=> 1-Acyl-sn-glycerol 3-phosphate + Acyl-CoA (R02241, EC 2.3.1.51). Catalysed by 1-acyl-sn-glycerol-3-phosphate acyltransferase: plsC (ECB_02890).
* (S)-1-Pyrroline-5-carboxylate <=> L-Proline. L-Proline + NAD+ <=> (S)-1-Pyrroline-5-carboxylate + NADH + H+ (R01248, EC 1.5.1.2). Catalysed by pyrroline-5-carboxylate reductase: proC.
* 1,6-Anhydro-N-acetyl-beta-muramate <=> N-Acetylmuramic acid 6-phosphate. ATP + 1,6-Anhydro-N-acetyl-beta-muramate + H2O <=> ADP + N-Acetylmuramic acid 6-phosphate (R12755, EC 2.7.1.170). Catalysed by anhydro-N-acetylmuramic acid kinase: ydhH (ECB_01610).
* Prephenate <=> L-Arogenate. Oxaloacetate + L-Arogenate <=> L-Aspartate + Prephenate (R01731, EC 2.6.1.57). Catalysed by aromatic-amino-acid transaminase: tyrB.
* alpha-D-Glucose 6-phosphate <=> D-Glucose 1-phosphate. D-Glucose 1-phosphate <=> alpha-D-Glucose 6-phosphate (R00959, EC 5.4.2.2). Catalysed by phosphoglucomutase: pgm.
* Pectin <=> Pectate. Pectin + n H2O <=> n Methanol + Pectate (R02362, EC 3.1.1.11). Catalysed by pectinesterase: ybhC (ECB_00725).
* L-Ornithine <=> D-Ornithine (R00672, EC 5.1.1.10). Catalysed by amino-acid racemase: ygeA.
* L-Arogenate <=> L-Phenylalanine. L-Arogenate <=> L-Phenylalanine + H2O + CO2 (R00691, EC 4.2.1.51). Catalysed by chorismate mutase / prephenate dehydratase: pheA.
* L-Ornithine <=> Putrescine. L-Ornithine <=> Putrescine + CO2 (R00670, EC 4.1.1.17). Catalysed by ornithine decarboxylase: speF (ECB_00649), speC (ECB_02795).
* Hexadecanoic acid <=> Palmitoyl-CoA. ATP + Hexadecanoic acid + CoA <=> AMP + Palmitoyl-CoA + Diphosphate (R01280, EC 6.2.1.3). Catalysed by long-chain-fatty-acid---CoA ligase: fadD (ECB_01775).
* Ubiquinone + NADH + H+ => Ubiquinol + NAD+. Ubiquinone + NADH + H+ + 4 H+ <=> Ubiquinol + NAD+ + 4 H+ (R11945, EC 7.1.1.2). Catalysed by NADH-quinone oxidoreductase subunit A: nuoA (ECB_02213); NADH-quinone oxidoreductase subunit B: nuoB (ECB_02212); NADH-quinone oxidoreductase subunit E: nuoE (ECB_02210); NADH-quinone oxidoreductase subunit F: nuoF (ECB_02209); NADH-quinone oxidoreductase subunit G: nuoG (ECB_02208); NADH-quinone oxidoreductase subunit H: nuoH (ECB_02207); NADH-quinone oxidoreductase subunit I: nuoI (ECB_02206); NADH-quinone oxidoreductase subunit J: nuoJ (ECB_02205); NADH-quinone oxidoreductase subunit K: nuoK (ECB_02204); NADH-quinone oxidoreductase subunit L: nuoL (ECB_02203); NADH-quinone oxidoreductase subunit M: nuoM (ECB_02202); NADH-quinone oxidoreductase subunit N: nuoN (ECB_02201); NADH-quinone oxidoreductase subunit C/D: nuoC (ECB_02211).
* D-Ribose 5-phosphate <=> 5-Phospho-alpha-D-ribose 1-diphosphate. ATP + D-Ribose 5-phosphate <=> AMP + 5-Phospho-alpha-D-ribose 1-diphosphate (R01049, EC 2.7.6.1). Catalysed by ribose-phosphate pyrophosphokinase: prsA (ECB_01182).
* 2-Oxoadipate <=> Glutaryl-CoA. 2-Oxoadipate + CoA + NAD+ <=> Glutaryl-CoA + CO2 + NADH + H+ (R01933, EC 1.2.1.-). Catalysed by dihydrolipoyl dehydrogenase: lpdA; 2-oxoglutarate dehydrogenase E2 component (dihydrolipoamide succinyltransferase): sucB.
* Malonyl-[acyl-carrier protein] + Hexadecanoyl-[acp] <=> 3-Oxostearoyl-[acp]. Hexadecanoyl-[acp] + Malonyl-[acyl-carrier protein] <=> 3-Oxostearoyl-[acp] + Acyl-carrier protein + CO2 (R07762, EC 2.3.1.179, 2.3.1.41). Catalysed by 3-oxoacyl-[acyl-carrier-protein] synthase I: fabB; 3-oxoacyl-[acyl-carrier-protein] synthase II: fabF.
* 3-Oxostearoyl-[acp] <=> (3R)-3-Hydroxyoctadecanoyl-[acyl-carrier protein]. 3-Oxostearoyl-[acp] + NADPH + H+ <=> (3R)-3-Hydroxyoctadecanoyl-[acyl-carrier protein] + NADP+ (R07763, EC 1.1.1.100). Catalysed by 3-oxoacyl-[acyl-carrier protein] reductase: fabG, ECB_04076.
* (3R)-3-Hydroxyoctadecanoyl-[acyl-carrier protein] <=> (2E)-Octadecenoyl-[acp]. (3R)-3-Hydroxyoctadecanoyl-[acyl-carrier protein] <=> (2E)-Octadecenoyl-[acp] + H2O (R07764, EC 2.3.1.-, 4.2.1.-). Catalysed by 3-hydroxyacyl-[acyl-carrier-protein] dehydratase: fabZ.
* (2E)-Octadecenoyl-[acp] <=> Octadecanoyl-[acyl-carrier protein]. (2E)-Octadecenoyl-[acp] + NADH + H+ <=> Octadecanoyl-[acyl-carrier protein] + NAD+ (R07765, EC 1.3.1.9). Catalysed by enoyl-[acyl-carrier protein] reductase I: fabI.
* Octanoic acid <=> [Lipoyl-carrier protein E2]-N6-octanoyl-L-lysine. ATP + Octanoic acid + Lipoyl-carrier protein E2 <=> [Lipoyl-carrier protein E2]-N6-octanoyl-L-lysine + AMP + Diphosphate (R12429, EC 6.3.1.20). Catalysed by lipoate---protein ligase: lplA (ECB_04262).
* Retinol <=> Retinal. Retinol + NAD+ <=> Retinal + NADH + H+ (R02124, EC 1.1.1.1). Catalysed by S-(hydroxymethyl)glutathione dehydrogenase / alcohol dehydrogenase: frmA (ECB_00310); alcohol dehydrogenase, propanol-preferring: adhP (ECB_01436).
* CoA <=> Acyl-carrier protein. CoA + Apo-[acyl-carrier protein] <=> Adenosine 3',5'-bisphosphate + Acyl-carrier protein (R01625, EC 2.7.8.7, 2.7.8.-). Catalysed by holo-[acyl-carrier protein] synthase: acpS (ECB_02457); enterobactin synthetase component D / holo-[acyl-carrier protein] synthase: entD (ECB_00549); 4'-phosphopantetheinyl transferase: acpT (ECB_03324).
* Pantetheine 4'-phosphate <=> Dephospho-CoA. Dephospho-CoA + H2O <=> Pantetheine 4'-phosphate + AMP (R03036, EC 3.6.1.9). Catalysed by nucleoside triphosphate diphosphatase: mazG (ECB_02626).
* Butanoyl-CoA <=> Acetoacetyl-CoA. Butanoyl-CoA + Acetoacetate <=> Butanoic acid + Acetoacetyl-CoA (R01365, EC 2.8.3.9). Catalysed by acetate CoA/acetoacetate CoA-transferase alpha subunit: atoD (ECB_02148); acetate CoA/acetoacetate CoA-transferase beta subunit: atoA (ECB_02149).
* Acetoacetyl-CoA <=> Acetoacetate. Acetoacetyl-CoA + Acetate <=> Acetoacetate + Acetyl-CoA (R01359, EC 2.8.3.8). Catalysed by acetate CoA/acetoacetate CoA-transferase alpha subunit: atoD; acetate CoA/acetoacetate CoA-transferase beta subunit: atoA; acetate CoA-transferase: ydiF (ECB_01663).
* (S)-3-Hydroxybutanoyl-CoA <=> (R)-3-Hydroxybutanoyl-CoA (R03276, EC 5.1.2.3). Catalysed by 3-hydroxyacyl-CoA dehydrogenase / enoyl-CoA hydratase / 3-hydroxybutyryl-CoA epimerase: yfcX; 3-hydroxyacyl-CoA dehydrogenase / enoyl-CoA hydratase / 3-hydroxybutyryl-CoA epimerase / enoyl-CoA isomerase: fadB.
